626932.184 (emmamglass/ProbioticsAndWomensHealth): Fatty acid biosynthesis
Organism: Alistipes indistinctus
42 reactions and 14 genes.
The model file names no subsystems; reactions are grouped by the subsystem or pathway that their identifiers have in BiGG, VMH, KEGG or MetaCyc, so a group may be only a fragment of its pathway.
Gene identifiers with a prefix, such as phr:C6569_16830, appear to be sequence matches in KEGG and can belong to other species.

reaction | equation | compartment | EC | gene rule | PMID
rxn31257_c: (3R)-3-Hydroxypalmitoyl-[acyl-carrier-protein]:NADP+ oxidoreductase | R-3-hydroxypalmitoyl-acyl-carrierprotein- + NADP + 2 H+ ⇌ 3-oxohexadecanoyl-acp + NADPH | cytosol | 1.1.1.100, 2.3.1.85, 2.3.1.86 | phr:C6569_16830 or mvc:MSVAZ_2437 or ald:GFH31_11440 | -
rxn31276_c: 3-oxoacyl-[acyl-carrier-protein] synthase | Myristoyl-ACP + Malonyl-acyl-carrierprotein- ⇌ CO2 + 3-oxohexadecanoyl-acp + ACP | cytosol | 2.3.1.179, 2.3.1.180, 2.3.1.41 | ald:GFH31_06610 | -
rxn38482_c: 3-oxo-hexanoyl-[acyl-carrier protein] synthase | Butyryl-ACP + Malonyl-acyl-carrierprotein- ⇌ CO2 + 3-Oxohexanoyl-[acp] + ACP | cytosol | 2.3.1.179, 2.3.1.180, 2.3.1.41 | ald:GFH31_06610 | -
rxn38484_c: 3-Hydroxyhexanoyl-[Acyl-Carrier Protein] Reductase | D-3-Hydroxyhexanoyl-[acp] + NADP ⇌ 3-Oxohexanoyl-[acp] + NADPH | cytosol | 1.1.1.100, 2.3.1.85, 2.3.1.86 | phr:C6569_16830 or mvc:MSVAZ_2437 or ald:GFH31_11440 | -
rxn38486_c: 3-oxo-decanoyl-[acyl-carrier protein] synthase | Octanoyl-ACP + Malonyl-acyl-carrierprotein- ⇌ CO2 + 3-oxodecanoyl-acp + ACP | cytosol | 2.3.1.179, 2.3.1.180, 2.3.1.41 | ald:GFH31_06610 | -
rxn31255_c: (3R)-3-Hydroxydecanoyl-[acyl-carrier-protein]:NADP+ oxidoreductase | (R)-3-Hydroxydecanoyl-[acyl-carrier protein] + NADP ⇌ 3-oxodecanoyl-acp + NADPH + H+ | cytosol | 1.1.1.100, 2.3.1.85, 2.3.1.86 | phr:C6569_16830 or mvc:MSVAZ_2437 or ald:GFH31_11440 | -
rxn38490_c: Beta-Ketoacyl-Acp Synthetase | Dodecanoyl-ACP + Malonyl-acyl-carrierprotein- ⇌ CO2 + 3-oxotetradecanoyl-acp + ACP | cytosol | 2.3.1.179, 2.3.1.180, 2.3.1.41 | ald:GFH31_06610 | -
rxn38492_c: 3-Oxo-Meristoyl-[Acyl-Carrier Protein] Reductase | HMA + NADP ⇌ 3-oxotetradecanoyl-acp + NADPH | cytosol | 1.1.1.100, 2.3.1.85, 2.3.1.86 | phr:C6569_16830 or mvc:MSVAZ_2437 or ald:GFH31_11440 | -
rxn38485_c: 3-oxo-octanoyl-[acyl-carrier protein] synthase | Hexanoyl-ACP + H+ + Malonyl-acyl-carrierprotein- ⇌ CO2 + 3-oxooctanoyl-acp + ACP | cytosol | 2.3.1.179, 2.3.1.180, 2.3.1.41 | ald:GFH31_06610 | -
rxn31256_c: (3R)-3-Hydroxyoctanoyl-[acyl-carrier-protein]:NADP+ oxidoreductase | (R)-3-Hydroxyoctanoyl-[acyl-carrier protein] + NADP ⇌ 3-oxooctanoyl-acp + NADPH + H+ | cytosol | 1.1.1.100, 2.3.1.85, 2.3.1.86 | phr:C6569_16830 or mvc:MSVAZ_2437 or ald:GFH31_11440 | -
rxn37965_c: Acetoacetyl-[Acyl-Carrier Protein] Synthase | Acetyl-ACP + Malonyl-acyl-carrierprotein- ⇌ CO2 + Acetoacetyl-ACP + ACP | cytosol | 2.3.1.179, 2.3.1.180, 2.3.1.41 | ald:GFH31_06610 | -
rxn31254_c: (3R)-3-Hydroxybutanoyl-[acyl-carrier protein]:NADP+ oxidoreductase | (R)-3-Hydroxybutanoyl-[acyl-carrier protein] + NADP ⇌ Acetoacetyl-ACP + NADPH | cytosol | 1.1.1.100, 2.3.1.85, 2.3.1.86 | phr:C6569_16830 or mvc:MSVAZ_2437 or ald:GFH31_11440 | -
rxn38487_c: 3-oxo-dodecanoyl-[acyl-carrier protein] synthase | Decanoyl-ACP + Malonyl-acyl-carrierprotein- ⇌ CO2 + 3-oxododecanoyl-acp + ACP | cytosol | 2.3.1.179, 2.3.1.180, 2.3.1.41 | ald:GFH31_06610 | -
rxn38489_c: 3-Oxo-Dodecanoyl-[Acyl-Carrier Protein] Reductase | D-3-Hydroxydodecanoyl-[acp] + NADP ⇌ 3-oxododecanoyl-acp + NADPH | cytosol | 1.1.1.100, 2.3.1.85, 2.3.1.86 | phr:C6569_16830 or mvc:MSVAZ_2437 or ald:GFH31_11440 | -
rxn30096_c: 3-Oxoacyl-[Acyl-Carrier-Protein] Synthase Homolog | hexadecanoyl-acp + H+ + Malonyl-acyl-carrierprotein- ⇌ 3-Oxostearoyl-[acp] + CO2 + ACP | cytosol | 2.3.1.-, 2.3.1.179, 2.3.1.41 | ald:GFH31_06610 | -
rxn30156_c: FabD | H+ + Malonyl-CoA + ACP ⇌ CoA + Malonyl-acyl-carrierprotein- | cytosol | 2.3.1.39, 2.3.1.85, 2.3.1.86 | ald:GFH31_07455 | -
rxn34727_c: Fatty-Acyl-Acp Hydrolase (N-C8:0) | H2O + Octanoyl-ACP ⇌ octanoate + H+ + ACP | cytosol | 3.1.2.-, 3.1.2.14 | ald:GFH31_12275 | -
rxn34719_c: Fatty-Acyl-Acp Hydrolase (N-C10:0) | H2O + Decanoyl-ACP ⇌ Decanoate + H+ + ACP | cytosol | 3.1.2.-, 3.1.2.14 | ald:GFH31_12275 | -
rxn37968_c: 3.1.2.21-RXN | H2O + Dodecanoyl-ACP ⇌ ddca + H+ + ACP | cytosol | 3.1.2.14, 3.1.2.21 | ald:GFH31_12275 | -
rxn31275_c: C-acyltransferase(decarboxylating, oxoacyl- and enoyl-reducing) | NAD + Myristoyl-ACP ⇌ (2E)-Tetradecenoyl-[acp] + NADH + 2 H+ | cytosol | 1.3.1.9, 2.3.1.86 | slu:KE3_0390 or ald:GFH31_10455 | -
rxn30116_c: C-acyltransferase(decarboxylating, oxoacyl- and enoyl-reducing and | NADP + Myristoyl-ACP ⇌ NADPH + 2 H+ + (2E)-Tetradecenoyl-[acp] | cytosol | 1.3.1.10, 2.3.1.85 | ald:GFH31_10455 | -
rxn31326_c: Fatty-Acid Synthase | HMA ⇌ H2O + (2E)-Tetradecenoyl-[acp] | cytosol | 2.3.1.85, 2.3.1.86, 4.2.1.59 | ald:GFH31_10445 | -
rxn37337_c: Acyl-Coenzyme A Ligase | Palmitate + ATP + CoA → PPi + AMP + H+ + Palmitoyl-CoA | cytosol | 6.2.1.3 | bli:BL01325 or ald:GFH31_09705 or bvs:BARVI_09235 or cdy:F3K33_18190 | -
rxn38011_c: ACCOACr | ATP + Acetyl-CoA + H2CO3 → ADP + Phosphate + H+ + Malonyl-CoA | cytosol | 6.4.1.2 | ald:GFH31_02655 | -
rxn31323_c: Fatty-Acid Synthase | (R)-3-Hydroxyoctanoyl-[acyl-carrier protein] ⇌ H2O + (2E)-Octenoyl-[acp] | cytosol | 2.3.1.85, 2.3.1.86, 4.2.1.58 | ald:GFH31_10445 | -
rxn25746_c: Trans Oct-2-Enoyl-[Acp] Reductase | NAD + Octanoyl-ACP ⇌ (2E)-Octenoyl-[acp] + NADH + H+ | cytosol | 1.3.1.9, 2.3.1.86 | slu:KE3_0390 or ald:GFH31_10455 | -
rxn34718_c: Enoyl-[Acyl-Carrier-Protein] Reductase (Nadph) (N-C8:0) | NADPH + H+ + (2E)-Octenoyl-[acp] ⇌ NADP + Octanoyl-ACP | cytosol | 1.3.1.10, 1.3.1.39, 2.3.1.85 | ald:GFH31_10455 | -
rxn31322_c: Fatty-Acid Synthase | D-3-Hydroxyhexanoyl-[acp] ⇌ H2O + (2E)-Hexenoyl-[acp] | cytosol | 2.3.1.85, 2.3.1.86, 4.2.1.58 | ald:GFH31_10445 | -
rxn25745_c: Trans Hex-2-Enoyl-[Acp]-Reductase | NAD + Hexanoyl-ACP ⇌ (2E)-Hexenoyl-[acp] + NADH + H+ | cytosol | 1.3.1.9, 2.3.1.86 | slu:KE3_0390 or ald:GFH31_10455 | -
rxn34717_c: Enoyl-[Acyl-Carrier-Protein] Reductase (Nadph) (N-C6:0) | NADPH + H+ + (2E)-Hexenoyl-[acp] ⇌ NADP + Hexanoyl-ACP | cytosol | 1.3.1.10, 1.3.1.39, 2.3.1.85 | ald:GFH31_10455 | -
rxn31324_c: Fatty-Acid Synthase | (R)-3-Hydroxydecanoyl-[acyl-carrier protein] ⇌ H2O + H+ + (2E)-Decenoyl-[acp] | cytosol | 2.3.1.85, 2.3.1.86, 4.2.1.58 | ald:GFH31_10445 | -
rxn31272_c: 2enoyl-acp reductase (c10:0) | NAD + Decanoyl-ACP ⇌ (2E)-Decenoyl-[acp] + NADH + 2 H+ | cytosol | 1.3.1.9, 2.3.1.86 | slu:KE3_0390 or ald:GFH31_10455 | -
rxn34709_c: Enoyl-[Acyl-Carrier-Protein] Reductase (Nadph) (N-C10:0) | NADPH + 2 H+ + (2E)-Decenoyl-[acp] ⇌ NADP + Decanoyl-ACP | cytosol | 1.3.1.10, 2.3.1.85 | ald:GFH31_10455 | -
rxn31321_c: Crotonoyl-[Acyl-Carrier-Protein] Hydratase | (R)-3-Hydroxybutanoyl-[acyl-carrier protein] ⇌ H2O + But-2-enoyl-[acyl-carrier protein] | cytosol | 4.2.1.58 | ald:GFH31_10445 | -
rxn31253_c: 2enoyl-acp reductase (c4:0) | NAD + Butyryl-ACP ⇌ But-2-enoyl-[acyl-carrier protein] + NADH + 2 H+ | cytosol | 1.3.1.9, 2.3.1.86 | slu:KE3_0390 or ald:GFH31_10455 | -
rxn34716_c: Enoyl-[Acyl-Carrier-Protein] Reductase (Nadph) (N-C4:0) | NADPH + 2 H+ + But-2-enoyl-[acyl-carrier protein] ⇌ NADP + Butyryl-ACP | cytosol | 1.3.1.10 | ald:GFH31_10455 | -
rxn31325_c: Fatty-Acid Synthase | D-3-Hydroxydodecanoyl-[acp] ⇌ H2O + (2E)-Dodecenoyl-[acp] | cytosol | 2.3.1.85, 2.3.1.86, 4.2.1.58 | ald:GFH31_10445 | -
rxn25749_c: Trans Dodec-2-Enoyl-[Acp] Reductase | NAD + Dodecanoyl-ACP ⇌ (2E)-Dodecenoyl-[acp] + NADH + 2 H+ | cytosol | 1.3.1.9, 2.3.1.86 | slu:KE3_0390 or ald:GFH31_10455 | -
rxn34710_c: Enoyl-[Acyl-Carrier-Protein] Reductase (Nadph) (N-C12:0) | NADPH + 2 H+ + (2E)-Dodecenoyl-[acp] ⇌ NADP + Dodecanoyl-ACP | cytosol | 1.3.1.10, 1.3.1.39, 2.3.1.85 | ald:GFH31_10455 | -
rxn31327_c: Fatty-Acid Synthase | 2 H+ + R-3-hydroxypalmitoyl-acyl-carrierprotein- ⇌ H2O + (2E)-Hexadecenoyl-[acp] | cytosol | 2.3.1.85, 2.3.1.86, 4.2.1.61 | ald:GFH31_10445 | -
rxn31277_c: 2enoyl-acp reductase (c16:0) | NAD + hexadecanoyl-acp ⇌ (2E)-Hexadecenoyl-[acp] + NADH + H+ | cytosol | 1.3.1.9, 2.3.1.86 | slu:KE3_0390 or ald:GFH31_10455 | -
rxn31887_c: Hexadecanoyl-[Acyl-Carrier Protein:Malonyl-Coa | NADPH + H+ + (2E)-Hexadecenoyl-[acp] ⇌ NADP + hexadecanoyl-acp | cytosol | 1.3.1.10, 2.3.1.85 | ald:GFH31_10455 | -